AGORA2 Escherichia coli KTE25: ROS detoxification
Organism: Escherichia coli KTE25
3 reactions and 8 genes.

1. Superoxide Dismutase, EC 1.15.1.1
   2 H+ + 2 superoxide => Hydrogen peroxide + O2  (cytosol)
   Genes: WEI_RS22275 or (WP_000007283.1 or WEI_RS11790) or WEI_RS11835 or WP_001298528.1

2. hydrogen peroxide reductase (thioredoxin), EC 1.11.1.7
   Hydrogen peroxide + Reduced thioredoxin => 2 H2O + Oxidized thioredoxin  (cytosol)
   Genes: WEI_RS00465

3. Hydrogen-Peroxide:Hydrogen-Peroxide Oxidoreductase Ec:1.11.1.6
   2 Hydrogen peroxide => 2 H2O + O2  (cytosol)
   Genes: (WEI_RS11425 or WEI_RS22100) or (WEI_RS22100 or WEI_RS11425)